A KEGG organism pathway
Organism: Geobacillus sp. LC300 (Prokaryotes > Bacteria > Bacilli > Geobacillus)
Projected from a reference pathway through KEGG orthologs, so not all of it need apply to this organism.
Only part of this genome's gene assignments is listed here.

Genes:
  IB49_04165: endonuclease IV [K01151; EC 3.1.21.2]
  IB49_12680: DNA-3-methyladenine glycosylase [K01247; EC 3.2.2.21]
  ligA (IB49_11790): NAD-dependent DNA ligase LigA [K01972; EC 6.5.1.2]
  IB49_05535: DNA polymerase I [K02335; EC 2.7.7.7]
  IB49_12925: DNA glycosylase [K03575; EC 3.2.2.31]
  IB49_09685: uracil-DNA glycosylase [K03648; EC 3.2.2.27]
  IB49_05530: 5-hydroxymethyluracil DNA glycosylase [K10563; EC 3.2.2.23, 4.2.99.18]
  IB49_02615: endonuclease III [K10773; EC 3.2.2.-, 4.2.99.18]

The pathway described above: Base excision repair - Geobacillus sp. LC300
KEGG pathway gel03410
Class: Genetic Information Processing > Replication and repair
